D-Amino acid metabolism - Methylobacterium sp. CLZ
KEGG pathway mecl00470
Organism: Methylobacterium sp. CLZ (Prokaryotes > Bacteria > Alphaproteobacteria > Methylobacterium)
Projected from a reference pathway through KEGG orthologs, so not all of it need apply to this organism.
Only part of this genome's gene assignments is listed here.
Class: Metabolism > Metabolism of other amino acids

Reactions
D-Ornithine <=> 5-Amino-2-oxopentanoic acid. D-Ornithine + 2-Oxo acid <=> 5-Amino-2-oxopentanoic acid + D-Amino acid (R02459, EC 2.6.1.21). Catalysed by D-alanine transaminase: CLZ_04310.
D-Arginine <=> 5-Guanidino-2-oxopentanoate. D-Arginine + 2-Oxo acid <=> 5-Guanidino-2-oxopentanoate + D-Amino acid (R02924, EC 2.6.1.21). Catalysed by D-alanine transaminase: CLZ_04310.
L-Alanine <=> D-Alanine (R00401, EC 5.1.1.1). Catalysed by alanine racemase: alr (CLZ_19420).
D-Alanine <=> Pyruvate. D-Alanine + 2-Oxoglutarate <=> Pyruvate + D-Glutamate (R01148, EC 2.6.1.21). Catalysed by D-alanine transaminase: CLZ_04310.
D-Alanine => D-Alanyl-D-alanine. ATP + 2 D-Alanine <=> ADP + Orthophosphate + D-Alanyl-D-alanine (R01150, EC 6.3.2.4). Catalysed by D-alanine-D-alanine ligase: CLZ_13460.
D-Alanine <=> Pyruvate. D-Amino acid + Pyruvate <=> 2-Oxo acid + D-Alanine (R01344, EC 2.6.1.21). Catalysed by D-alanine transaminase: CLZ_04310.
D-Glutamine => D-Glutamate. D-Glutamine + H2O <=> D-Glutamate + Ammonia (R01579, EC 3.5.1.2). Catalysed by glutaminase: CLZ_10785; phosphoribosylformylglycinamidine synthase subunit PurQ / glutaminase: purQ (CLZ_02510).
D-Glutamate => UDP-N-acetylmuramoyl-L-alanyl-D-glutamate. ATP + UDP-N-acetylmuramoyl-L-alanine + D-Glutamate <=> ADP + Orthophosphate + UDP-N-acetylmuramoyl-L-alanyl-D-glutamate (R02783, EC 6.3.2.9). Catalysed by UDP-N-acetylmuramoylalanine--D-glutamate ligase: CLZ_23265.
D-Glutamate => N-Acetyl-D-glutamate. D-Glutamate + Acetyl-CoA <=> N-Acetyl-D-glutamate + CoA (R13096, EC 2.3.1.-). Catalysed by D-glutamate N-acetyltransferase: CLZ_12160.
N-Acetyl-D-glutamate <=> N-Acetyl-L-glutamate (R13097, EC 5.1.1.25). Catalysed by L-Ala-D/L-Glu epimerase / N-acetyl-D-glutamate racemase: CLZ_12165.
L-Glutamate <=> D-Glutamate (R00260, EC 5.1.1.3). Catalysed by glutamate racemase: CLZ_14850.
D-Phenylalanine <=> Phenylpyruvate. D-Phenylalanine + 2-Oxoglutarate <=> Phenylpyruvate + D-Glutamate (R01582, EC 2.6.1.21). Catalysed by D-alanine transaminase: CLZ_04310.
LL-2,6-Diaminoheptanedioate <=> meso-2,6-Diaminoheptanedioate (R02735, EC 5.1.1.7). Catalysed by diaminopimelate epimerase: CLZ_12395.
meso-2,6-Diaminoheptanedioate => L-Lysine. meso-2,6-Diaminoheptanedioate <=> L-Lysine + CO2 (R00451, EC 4.1.1.20). Catalysed by diaminopimelate decarboxylase: lysA (CLZ_08000), CLZ_15830.
D-Lysine => 6-Amino-2-oxohexanoate. D-Lysine + 2-Oxo acid <=> 6-Amino-2-oxohexanoate + D-Amino acid (R02851, EC 2.6.1.21). Catalysed by D-alanine transaminase: CLZ_04310.
